Ubiquinone and other terpenoid-quinone biosynthesis in an organism or community that the file does not name
Subsystem of iPN730_U (itsamit/Lachancea-kluyveri), a genome-scale metabolic model of an organism or community that the file does not name. It holds 7 reactions and 11 genes.
The model file names no subsystems; reactions are grouped by the subsystem or pathway that their identifiers have in BiGG, VMH, KEGG or MetaCyc, so a group may be only a fragment of its pathway.

1. tyrosine transaminase irreversible mitochondrial, EC 2.6.1.1, 2.6.1.5, 2.6.1.57
   L_Glutamate + p_hydroxyphenylpyruvate => L_Tyrosine + 2_Oxoglutarate  (mitochondria)
   Genes: G_PCCGCIGL_03679 [PCCGCIGL_03679]

2. tyrosine transaminase irreversible, EC 2.6.1.1, 2.6.1.5, 2.6.1.57
   L_Glutamate + p_hydroxyphenylpyruvate => L_Tyrosine + 2_Oxoglutarate  (cytosol)
   Genes: G_PCCGCIGL_03767 [PCCGCIGL_03767] or G_PCCGCIGL_04260 [PCCGCIGL_04260] or G_PCCGCIGL_04594 [PCCGCIGL_04594]

3. tyrosine transaminase irreversible peroxisomal, EC 2.6.1.1, 2.6.1.5, 2.6.1.57
   L_Glutamate + p_hydroxyphenylpyruvate => L_Tyrosine + 2_Oxoglutarate  (peroxisome)
   Genes: G_PCCGCIGL_03767 [PCCGCIGL_03767]

4. 2-hexaprenyl-3-methyl-5-hydroxy-6-methoxy-1,4-benzoquinone methyltransferase, mitochondrial, EC 2.1.1.114
   S Adenosyl L methionine + 2 Hexaprenyl 3 methyl 5 hydroxy 6 methoxy 1 4 benzoquinone => Ubiquinone_6 + S Adenosyl homocysteine + H plus  (mitochondria)
   Genes: G_PCCGCIGL_01787 [PCCGCIGL_01787] or G_PCCGCIGL_00404 [PCCGCIGL_00404] or G_PCCGCIGL_07505 [PCCGCIGL_07505] or G_PCCGCIGL_05133 [PCCGCIGL_05133] or G_PCCGCIGL_05655 [PCCGCIGL_05655] or G_PCCGCIGL_02234 [PCCGCIGL_02234] or G_PCCGCIGL_02619 [PCCGCIGL_02619]

5. 2 Hexaprenyl 6 methoxyphenol monooxygenase mitochondrial, EC 1.14.13.-
   2 Hexaprenyl 6 methoxyphenol + O2 => 2 Hexaprenyl 6 methoxy 1 4 benzoquinone + H2O  (mitochondria)
   Genes: G_PCCGCIGL_01787 [PCCGCIGL_01787] or G_PCCGCIGL_00404 [PCCGCIGL_00404] or G_PCCGCIGL_07505 [PCCGCIGL_07505] or G_PCCGCIGL_05133 [PCCGCIGL_05133] or G_PCCGCIGL_05655 [PCCGCIGL_05655] or G_PCCGCIGL_02234 [PCCGCIGL_02234] or G_PCCGCIGL_02619 [PCCGCIGL_02619]

6. 2 hexaprenyl 6 methoxy 1 4 benzoquinone methyltransferase mitochondrial, EC 2.1.1.201
   2 Hexaprenyl 6 methoxy 1 4 benzoquinone + S Adenosyl L methionine => S Adenosyl homocysteine + 2 Hexaprenyl 3 methyl 6 methoxy 1 4 benzoquinone + H plus  (mitochondria)
   Genes: G_PCCGCIGL_01787 [PCCGCIGL_01787] or G_PCCGCIGL_00404 [PCCGCIGL_00404] or G_PCCGCIGL_07505 [PCCGCIGL_07505] or G_PCCGCIGL_05133 [PCCGCIGL_05133] or G_PCCGCIGL_05655 [PCCGCIGL_05655] or G_PCCGCIGL_02234 [PCCGCIGL_02234] or G_PCCGCIGL_02619 [PCCGCIGL_02619]

7. S adenosyl L methionine3 hexaprenyl 4 5 dihydroxylate O methyltransferase mitochondrial, EC 2.1.1.114
   S Adenosyl L methionine + 3 Hexaprenyl 4 5 dihydroxybenzoate => S Adenosyl homocysteine + 3 Hexaprenyl 4 hydroxy 5 methoxybenzoate + H plus  (mitochondria)
   Genes: G_PCCGCIGL_01787 [PCCGCIGL_01787] or G_PCCGCIGL_00404 [PCCGCIGL_00404] or G_PCCGCIGL_07505 [PCCGCIGL_07505] or G_PCCGCIGL_05133 [PCCGCIGL_05133] or G_PCCGCIGL_05655 [PCCGCIGL_05655] or G_PCCGCIGL_02234 [PCCGCIGL_02234] or G_PCCGCIGL_02619 [PCCGCIGL_02619]